# Cardiolipin Biosynthesis CL(i-13:0/i-15:0/a-25:0/i-13:0) (SMP0057960, PW058885)

Organism: Homo sapiens
Category: Disease

## Description
Cardiolipin (CL) is an important component of the inner mitochondrial membrane where it constitutes about 20% of the total lipid composition. It is essential for the optimal function of numerous enzymes that are involved in mitochondrial energy metabolism. (Wikipedia) Cardiolipin biosynthesis occurs mainly in the mitochondria, but there also exists an alternative synthesis route for CDP-diacylglycerol that takes place in the endoplasmic reticulum. This second route may supplement this pathway. All membrane-localized enzymes are coloured dark green in the image. First, dihydroxyacetone phosphate (or glycerone phosphate) from glycolysis is used by the cytosolic enzyme glycerol-3-phosphate dehydrogenase [NAD(+)] to synthesize sn-glycerol 3-phosphate. Second, the mitochondrial outer membrane enzyme glycerol-3-phosphate acyltransferase esterifies an acyl-group to the sn-1 position of sn-glycerol 3-phosphate to form 1-acyl-sn-glycerol 3-phosphate (lysophosphatidic acid or LPA). Third, the enzyme 1-acyl-sn-glycerol-3-phosphate acyltransferase converts LPA into phosphatidic acid (PA or 1,2-diacyl-sn-glycerol 3-phosphate) by esterifying an acyl-group to the sn-2 position of the glycerol backbone. PA is then transferred to the inner mitochondrial membrane to continue cardiolipin synthesis. Fourth, magnesium-dependent phosphatidate cytidylyltransferase catalyzes the conversion of PA into CDP-diacylglycerol. Fifth, CDP-diacylglycerol--glycerol-3-phosphate 3-phosphatidyltransferase synthesizes phosphatidylglycerophosphate (PGP). Sixth, phosphatidylglycerophosphatase and protein-tyrosine phosphatase dephosphorylates PGP to form phosphatidylglycerol (PG). Last, cardiolipin synthase catalyzes the synthesis of cardiolipin by transferring a phosphatidyl group from a second CDP-diacylglycerol to PG. It requires a divalent metal cation cofactor. Newly synthesized cardiolipins undergo remodeling, a process carried out by the enzyme tafazzin. A mutated tafazzin gene disrupts this post-synthetic remodeling and causes Barth syndrome (BTHS), an X-linked human disease (PMID: 16973164). BTHS patients seem to lack acyl specificity and consequently, many potential cardiolipin species can exist (PMID: 16226238).

## Proteins
Phosphatidate cytidylyltransferase 2 (CDS2, O95674); Cardiolipin synthase (CRLS1, Q9UJA2); CDP-diacylglycerol--glycerol-3-phosphate 3-phosphatidyltransferase, mitochondrial (PGS1, Q32NB8); Glycerol-3-phosphate acyltransferase 1, mitochondrial (GPAM, Q9HCL2); Glycerol-3-phosphate dehydrogenase [NAD(+)], cytoplasmic (GPD1, P21695); Phosphatidylglycerophosphatase and protein-tyrosine phosphatase 1 (PTPMT1, Q8WUK0); 1-acyl-sn-glycerol-3-phosphate acyltransferase epsilon (AGPAT5, Q9NUQ2)

## Metabolites
CDP-DG(a-25:0/i-13:0); CDP-DG(i-13:0/i-15:0); CL(i-13:0/i-15:0/a-25:0/i-13:0); Coenzyme A; Cytidine monophosphate; Cytidine triphosphate; Dihydroxyacetone phosphate; Glycerol 3-phosphate; Hydrogen Ion; Isopentadecanoyl-CoA; Isotridecanoyl-CoA; LPA(i-13:0/0:0); NAD; NADH; PA(i-13:0/i-15:0); PG(i-13:0/i-15:0); PGP(i-13:0/i-15:0); Phosphate; Pyrophosphate; Water

## Reactions
1. NADH + Dihydroxyacetone phosphate + Hydrogen Ion => NAD + Glycerol 3-phosphate; catalysed by Glycerol-3-phosphate dehydrogenase [NAD(+)], cytoplasmic (GPD1)
2. Isotridecanoyl-CoA + Glycerol 3-phosphate => Coenzyme A + LPA(i-13:0/0:0); catalysed by Glycerol-3-phosphate acyltransferase 1, mitochondrial (GPAM)
3. LPA(i-13:0/0:0) + Isopentadecanoyl-CoA => Coenzyme A + PA(i-13:0/i-15:0); catalysed by 1-acyl-sn-glycerol-3-phosphate acyltransferase epsilon (AGPAT5)
4. PA(i-13:0/i-15:0) + Cytidine triphosphate => CDP-DG(i-13:0/i-15:0) + Pyrophosphate; catalysed by Phosphatidate cytidylyltransferase 2 (CDS2); EC 2.7.7.41
5. CDP-DG(i-13:0/i-15:0) + Glycerol 3-phosphate => Cytidine monophosphate + PGP(i-13:0/i-15:0); catalysed by CDP-diacylglycerol--glycerol-3-phosphate 3-phosphatidyltransferase, mitochondrial (PGS1); EC 2.7.8.5
6. Water + PGP(i-13:0/i-15:0) => PG(i-13:0/i-15:0) + Phosphate; catalysed by Phosphatidylglycerophosphatase and protein-tyrosine phosphatase 1 (PTPMT1)
7. CDP-DG(a-25:0/i-13:0) + PG(i-13:0/i-15:0) => Cytidine monophosphate + CL(i-13:0/i-15:0/a-25:0/i-13:0); catalysed by Cardiolipin synthase (CRLS1)

## Linked pathways
Glycolysis via Dihydroxyacetone phosphate

## References
PMID 16678169, PMID 21173190, PMID 22409430, PMID 18238778, PMID 16460752, PMID 24549054, PMID 7772607, PMID 14702039, PMID 17974005